caujManual5a (davinsaviro/21soilGEMs): Monoterpenoid biosynthesis
Organism: an organism or community that the file does not name
6 reactions and 4 genes.

- H2O + Geranyl diphosphate <-> Diphosphate + Geraniol in the cytoplasm. geranyl-diphosphate diphosphohydrolase (EC 3.1.7.3, 3.1.7.11), encoded by Cau_ji_chr_4201. Included by getKEGGModelForOrganism (using HMMs)
- Oxygen + [Reduced NADPH---hemoprotein reductase] + (+)-Linalool <-> H2O + [Oxidized NADPH---hemoprotein reductase] + (E)-3,7-Dimethylocta-1,6-diene-3,8-diol in the cytoplasm. (+)-linalool,[reduced NADPH---hemoprotein reductase]:oxygen oxidoreductase (8-hydroxylating) (EC 1.14.14.84), encoded by Cau_ji_chr_4243 or Cau_ji_chr_0427. Included by getKEGGModelForOrganism (using HMMs)
- Oxygen + [Reduced NADPH---hemoprotein reductase] + (-)-Linalool <-> H2O + [Oxidized NADPH---hemoprotein reductase] + (E)-3,7-Dimethylocta-1,6-diene-3,8-diol in the cytoplasm. (-)-linalool,[reduced NADPH---hemoprotein reductase]:oxygen oxidoreductase (8-hydroxylating) (EC 1.14.14.84), encoded by Cau_ji_chr_4243 or Cau_ji_chr_0427. Included by getKEGGModelForOrganism (using HMMs)
- Oxygen + [Reduced NADPH---hemoprotein reductase] + (E)-3,7-Dimethylocta-1,6-diene-3,8-diol <-> 2 H2O + [Oxidized NADPH---hemoprotein reductase] + (6E)-8-Oxolinalool in the cytoplasm. 8-hydroxylinalool,[reduced NADPH---hemoprotein reductase]:oxygen 8-oxidoreductase (EC 1.14.14.84), encoded by Cau_ji_chr_4243 or Cau_ji_chr_0427. Included by getKEGGModelForOrganism (using HMMs)
- NAD+ + (R)-Ipsdienol <-> NADH + H+ + Ipsdienone in the cytoplasm. (R)-ipsdienol:NAD+ oxidoreductase (EC 1.1.1.386), encoded by Cau_ji_chr_4089. Included by getKEGGModelForOrganism (using HMMs)
- NADP+ + (R)-Ipsdienol <-> NADPH + H+ + Ipsdienone in the cytoplasm. (R)-ipsdienol:NADP+ oxidoreductase (EC 1.1.1.386), encoded by Cau_ji_chr_4089. Included by getKEGGModelForOrganism (using HMMs)

Genes: Cau_ji_chr_4201, Cau_ji_chr_4243, Cau_ji_chr_0427, Cau_ji_chr_4089